SRR9220573.asm1 (Gibbons-Lab/2021_microbiome_course_data): Glyoxylate and dicarboxylate metabolism
Organism: an organism or community that the file does not name
5 reactions and 8 genes.
The model file names no subsystems; reactions are grouped by the subsystem or pathway that their identifiers have in BiGG, VMH, KEGG or MetaCyc, so a group may be only a fragment of its pathway.

1. 2-dehydro-3-deoxy-phosphogluconate aldolase, EC 4.1.3.16, 4.1.3.42
   4 Hydroxy 2 oxoglutarate <-> Glyoxylate + Pyruvate  (cytosol)
   Genes: k141_17_65 or k141_20_411

2. Glyoxylate oxidase
   Glyoxylate + H2O + NAD+ -> 2 H+ + NADH + Oxalate  (cytosol)
   Genes: k141_21_106

3. Glycolate oxidase, EC 1.1.3.15
   Glycolate + O2 -> Glyoxylate + Hydrogen peroxide  (cytosol)
   Genes: k141_9_116

4. (3R)-3-Hydroxybutanoyl-CoA hydro-lyase, EC 4.2.1.55
   (R)-3-Hydroxybutyryl-CoA <-> Crotonoyl-CoA + H2O  (cytosol)
   Genes: k141_32_121 or k141_32_122 or k141_32_162

5. Tartronate semialdehyde reductase (NADP)
   2-Hydroxy-3-oxopropanoate + H+ + NADPH -> (R)-Glycerate + NADP+  (cytosol)
   Genes: k141_32_383

Genes: k141_17_65, k141_20_411, k141_21_106, k141_9_116, k141_32_121, k141_32_122, k141_32_162, k141_32_383